Tyrosine metabolism in Mycobacterium abscessus
Subsystem of EMBL GEMs Mycobacterium abscessus, a genome-scale metabolic model of Mycobacterium abscessus. It holds 5 reactions and 4 genes.
The model file names no subsystems; reactions are grouped by the subsystem or pathway that their identifiers have in BiGG, VMH, KEGG or MetaCyc, so a group may be only a fragment of its pathway.

- 3-(4-Hydroxyphenyl)pyruvate + O2 -> CO2 + Homogentisate in the cytosol. 4 Hydroxyphenylpyruvateoxygen oxidoreductase (EC 1.13.11.27), encoded by YP_001701641.1.
- O2 + Homogentisate -> H+ + 4 Maleylacetoacetate in the cytosol. Homogentisateoxygen 1 2 oxidoreductase  decyclizing (EC 1.13.11.5), no gene assigned.
- 4 Maleylacetoacetate -> 4 Fumarylacetoacetate in the cytosol. Maleylacetoacetate isomerase (EC 5.2.1.2), no gene assigned.
- H2O + 4 Fumarylacetoacetate -> Acetoacetate + Fumarate + H+ in the cytosol. Fumarylacetoacetase (EC 3.7.1.2), encoded by YP_001701636.1.
- 2-Hydroxyhepta-2-4-dienedioate <-> 2-Oxohept-3-ene-1,7-dioate in the cytosol. 2-hydroxyhepta-2,4-diene-1,7-dioate isomerase, encoded by YP_001704029.1 or YP_001705081.1.

Genes: YP_001701641.1, YP_001701636.1, YP_001704029.1, YP_001705081.1